Diacylglycerol O-acyltransferase 2 (gene DGAT2, UniProt Q96PD7, HMDBP04483, locus 11q13.5); also called Diglyceride acyltransferase 2, Acyl-CoA retinol O-fatty-acyltransferase, ARAT, Retinol O-fatty-acyltransferase (part 6 of 29)

Organism: Homo sapiens

Associated metabolites:
TG(16:0/20:1(11Z)/20:3(5Z,8Z,11Z)); TG(16:0/20:1(11Z)/22:1(13Z)); TG(16:0/20:1(11Z)/24:1(15Z)); TG(16:0/20:1(11Z)/18:2(9Z,12Z)); TG(16:0/20:1(11Z)/18:3(6Z,9Z,12Z)); TG(16:0/20:1(11Z)/20:2n6); TG(16:0/20:1(11Z)/20:3n6); TG(16:0/20:1(11Z)/22:2(13Z,16Z)); TG(16:0/20:1(11Z)/22:4(7Z,10Z,13Z,16Z)); TG(16:0/20:1(11Z)/22:5(4Z,7Z,10Z,13Z,16Z)); TG(16:0/20:1(11Z)/18:3(9Z,12Z,15Z)); TG(16:0/20:1(11Z)/18:4(6Z,9Z,12Z,15Z)); TG(16:0/20:1(11Z)/20:4(8Z,11Z,14Z,17Z)); TG(16:0/20:1(11Z)/20:5(5Z,8Z,11Z,14Z,17Z)); TG(16:0/20:1(11Z)/22:5(7Z,10Z,13Z,16Z,19Z)); TG(16:0/20:1(11Z)/22:6(4Z,7Z,10Z,13Z,16Z,19Z)); TG(16:0/20:1(11Z)/O-18:0); TG(16:0/20:3(5Z,8Z,11Z)/16:0); TG(16:0/20:3(5Z,8Z,11Z)/18:0); TG(16:0/20:3(5Z,8Z,11Z)/20:0); TG(16:0/20:3(5Z,8Z,11Z)/22:0); TG(16:0/20:3(5Z,8Z,11Z)/24:0); TG(16:0/20:3(5Z,8Z,11Z)/14:1(9Z)); TG(16:0/20:3(5Z,8Z,11Z)/16:1(9Z)); TG(16:0/20:3(5Z,8Z,11Z)/18:1(11Z)); TG(16:0/20:3(5Z,8Z,11Z)/18:1(9Z)); TG(16:0/20:3(5Z,8Z,11Z)/20:1(11Z)); TG(16:0/20:3(5Z,8Z,11Z)/20:3(5Z,8Z,11Z)); TG(16:0/20:3(5Z,8Z,11Z)/22:1(13Z)); TG(16:0/20:3(5Z,8Z,11Z)/24:1(15Z)); TG(16:0/20:3(5Z,8Z,11Z)/18:2(9Z,12Z)); TG(16:0/20:3(5Z,8Z,11Z)/18:3(6Z,9Z,12Z)); TG(16:0/20:3(5Z,8Z,11Z)/20:2n6); TG(16:0/20:3(5Z,8Z,11Z)/20:3n6); TG(16:0/20:3(5Z,8Z,11Z)/20:4(5Z,8Z,11Z,14Z)); TG(16:0/20:3(5Z,8Z,11Z)/22:2(13Z,16Z)); TG(16:0/20:3(5Z,8Z,11Z)/22:4(7Z,10Z,13Z,16Z)); TG(16:0/20:3(5Z,8Z,11Z)/22:5(4Z,7Z,10Z,13Z,16Z)); TG(16:0/20:3(5Z,8Z,11Z)/18:3(9Z,12Z,15Z)); TG(16:0/20:3(5Z,8Z,11Z)/18:4(6Z,9Z,12Z,15Z)); TG(16:0/20:3(5Z,8Z,11Z)/20:4(8Z,11Z,14Z,17Z)); TG(16:0/20:3(5Z,8Z,11Z)/20:5(5Z,8Z,11Z,14Z,17Z)); TG(16:0/20:3(5Z,8Z,11Z)/22:5(7Z,10Z,13Z,16Z,19Z)); TG(16:0/20:3(5Z,8Z,11Z)/22:6(4Z,7Z,10Z,13Z,16Z,19Z)); TG(16:0/20:3(5Z,8Z,11Z)/O-18:0); TG(16:0/22:1(13Z)/16:0); TG(16:0/22:1(13Z)/18:0); TG(16:0/22:1(13Z)/20:0); TG(16:0/22:1(13Z)/22:0); TG(16:0/22:1(13Z)/24:0); TG(16:0/22:1(13Z)/14:1(9Z)); TG(16:0/22:1(13Z)/16:1(9Z)); TG(16:0/22:1(13Z)/18:1(11Z)); TG(16:0/22:1(13Z)/18:1(9Z)); TG(16:0/22:1(13Z)/20:1(11Z)); TG(16:0/22:1(13Z)/20:3(5Z,8Z,11Z)); TG(16:0/22:1(13Z)/22:1(13Z)); TG(16:0/22:1(13Z)/24:1(15Z)); TG(16:0/22:1(13Z)/18:2(9Z,12Z)); TG(16:0/22:1(13Z)/18:3(6Z,9Z,12Z)); TG(16:0/22:1(13Z)/20:2n6); TG(16:0/22:1(13Z)/20:3n6); TG(16:0/22:1(13Z)/20:4(5Z,8Z,11Z,14Z)); TG(16:0/22:1(13Z)/22:2(13Z,16Z)); TG(16:0/22:1(13Z)/22:4(7Z,10Z,13Z,16Z)); TG(16:0/22:1(13Z)/22:5(4Z,7Z,10Z,13Z,16Z)); TG(16:0/22:1(13Z)/18:3(9Z,12Z,15Z)); TG(16:0/22:1(13Z)/18:4(6Z,9Z,12Z,15Z)); TG(16:0/22:1(13Z)/20:4(8Z,11Z,14Z,17Z)); TG(16:0/22:1(13Z)/20:5(5Z,8Z,11Z,14Z,17Z)); TG(16:0/22:1(13Z)/22:5(7Z,10Z,13Z,16Z,19Z)); TG(16:0/22:1(13Z)/22:6(4Z,7Z,10Z,13Z,16Z,19Z)); TG(16:0/22:1(13Z)/O-18:0); TG(16:0/24:1(15Z)/16:0); TG(16:0/24:1(15Z)/18:0); TG(16:0/24:1(15Z)/20:0); TG(16:0/24:1(15Z)/22:0); TG(16:0/24:1(15Z)/24:0); TG(16:0/24:1(15Z)/14:1(9Z)); TG(16:0/24:1(15Z)/16:1(9Z)); TG(16:0/24:1(15Z)/18:1(11Z)); TG(16:0/24:1(15Z)/18:1(9Z)); TG(16:0/24:1(15Z)/20:1(11Z)); TG(16:0/24:1(15Z)/20:3(5Z,8Z,11Z)); TG(16:0/24:1(15Z)/22:1(13Z)); TG(16:0/24:1(15Z)/24:1(15Z)); TG(16:0/24:1(15Z)/18:2(9Z,12Z)); TG(16:0/24:1(15Z)/18:3(6Z,9Z,12Z)); TG(16:0/24:1(15Z)/20:2n6); TG(16:0/24:1(15Z)/20:3n6); TG(16:0/24:1(15Z)/20:4(5Z,8Z,11Z,14Z)); TG(16:0/24:1(15Z)/22:2(13Z,16Z)); TG(16:0/24:1(15Z)/22:4(7Z,10Z,13Z,16Z)); TG(16:0/24:1(15Z)/22:5(4Z,7Z,10Z,13Z,16Z)); TG(16:0/24:1(15Z)/18:3(9Z,12Z,15Z)); TG(16:0/24:1(15Z)/18:4(6Z,9Z,12Z,15Z)); TG(16:0/24:1(15Z)/20:4(8Z,11Z,14Z,17Z)); TG(16:0/24:1(15Z)/20:5(5Z,8Z,11Z,14Z,17Z)); TG(16:0/24:1(15Z)/22:5(7Z,10Z,13Z,16Z,19Z)); TG(16:0/24:1(15Z)/22:6(4Z,7Z,10Z,13Z,16Z,19Z)); TG(16:0/24:1(15Z)/O-18:0); TG(16:0/18:2(9Z,12Z)/16:0); TG(16:0/18:2(9Z,12Z)/18:0); TG(16:0/18:2(9Z,12Z)/22:0); TG(16:0/18:2(9Z,12Z)/24:0); TG(16:0/18:2(9Z,12Z)/14:1(9Z)); TG(16:0/18:2(9Z,12Z)/16:1(9Z)); TG(16:0/18:2(9Z,12Z)/18:1(11Z)); TG(16:0/18:2(9Z,12Z)/18:1(9Z)); TG(16:0/18:2(9Z,12Z)/20:3(5Z,8Z,11Z)); TG(16:0/18:2(9Z,12Z)/22:1(13Z)); TG(16:0/18:2(9Z,12Z)/24:1(15Z)); TG(16:0/18:2(9Z,12Z)/18:3(6Z,9Z,12Z)); TG(16:0/18:2(9Z,12Z)/20:2n6); TG(16:0/18:2(9Z,12Z)/20:3n6); TG(16:0/18:2(9Z,12Z)/22:2(13Z,16Z)); TG(16:0/18:2(9Z,12Z)/22:4(7Z,10Z,13Z,16Z)); TG(16:0/18:2(9Z,12Z)/22:5(4Z,7Z,10Z,13Z,16Z)); TG(16:0/18:2(9Z,12Z)/18:3(9Z,12Z,15Z)); TG(16:0/18:2(9Z,12Z)/18:4(6Z,9Z,12Z,15Z)); TG(16:0/18:2(9Z,12Z)/20:4(8Z,11Z,14Z,17Z)); TG(16:0/18:2(9Z,12Z)/20:5(5Z,8Z,11Z,14Z,17Z)); TG(16:0/18:2(9Z,12Z)/22:5(7Z,10Z,13Z,16Z,19Z)); TG(16:0/18:2(9Z,12Z)/22:6(4Z,7Z,10Z,13Z,16Z,19Z)); TG(16:0/18:2(9Z,12Z)/O-18:0); TG(16:0/18:3(6Z,9Z,12Z)/16:0); TG(16:0/18:3(6Z,9Z,12Z)/18:0); TG(16:0/18:3(6Z,9Z,12Z)/20:0); TG(16:0/18:3(6Z,9Z,12Z)/22:0); TG(16:0/18:3(6Z,9Z,12Z)/24:0); TG(16:0/18:3(6Z,9Z,12Z)/14:1(9Z)); TG(16:0/18:3(6Z,9Z,12Z)/16:1(9Z)); TG(16:0/18:3(6Z,9Z,12Z)/18:1(11Z)); TG(16:0/18:3(6Z,9Z,12Z)/18:1(9Z)); TG(16:0/18:3(6Z,9Z,12Z)/20:1(11Z)); TG(16:0/18:3(6Z,9Z,12Z)/20:3(5Z,8Z,11Z)); TG(16:0/18:3(6Z,9Z,12Z)/22:1(13Z)); TG(16:0/18:3(6Z,9Z,12Z)/24:1(15Z)); TG(16:0/18:3(6Z,9Z,12Z)/18:2(9Z,12Z)); TG(16:0/18:3(6Z,9Z,12Z)/18:3(6Z,9Z,12Z)); TG(16:0/18:3(6Z,9Z,12Z)/20:2n6); TG(16:0/18:3(6Z,9Z,12Z)/20:3n6); TG(16:0/18:3(6Z,9Z,12Z)/20:4(5Z,8Z,11Z,14Z)); TG(16:0/18:3(6Z,9Z,12Z)/22:2(13Z,16Z)); TG(16:0/18:3(6Z,9Z,12Z)/22:4(7Z,10Z,13Z,16Z)); TG(16:0/18:3(6Z,9Z,12Z)/22:5(4Z,7Z,10Z,13Z,16Z)); TG(16:0/18:3(6Z,9Z,12Z)/18:3(9Z,12Z,15Z)); TG(16:0/18:3(6Z,9Z,12Z)/18:4(6Z,9Z,12Z,15Z)); TG(16:0/18:3(6Z,9Z,12Z)/20:4(8Z,11Z,14Z,17Z)); TG(16:0/18:3(6Z,9Z,12Z)/20:5(5Z,8Z,11Z,14Z,17Z)); TG(16:0/18:3(6Z,9Z,12Z)/22:5(7Z,10Z,13Z,16Z,19Z)); TG(16:0/18:3(6Z,9Z,12Z)/22:6(4Z,7Z,10Z,13Z,16Z,19Z)); TG(16:0/18:3(6Z,9Z,12Z)/O-18:0); TG(16:0/20:2n6/16:0); TG(16:0/20:2n6/18:0); TG(16:0/20:2n6/20:0); TG(16:0/20:2n6/22:0); TG(16:0/20:2n6/24:0); TG(16:0/20:2n6/14:1(9Z)); TG(16:0/20:2n6/16:1(9Z)); TG(16:0/20:2n6/18:1(11Z)); TG(16:0/20:2n6/18:1(9Z)); TG(16:0/20:2n6/20:1(11Z)); TG(16:0/20:2n6/20:3(5Z,8Z,11Z)); TG(16:0/20:2n6/22:1(13Z)); TG(16:0/20:2n6/24:1(15Z)); TG(16:0/20:2n6/18:2(9Z,12Z)); TG(16:0/20:2n6/18:3(6Z,9Z,12Z)); TG(16:0/20:2n6/20:2n6); TG(16:0/20:2n6/20:3n6); TG(16:0/20:2n6/20:4(5Z,8Z,11Z,14Z)); TG(16:0/20:2n6/22:2(13Z,16Z)); TG(16:0/20:2n6/22:4(7Z,10Z,13Z,16Z)); TG(16:0/20:2n6/22:5(4Z,7Z,10Z,13Z,16Z)); TG(16:0/20:2n6/18:3(9Z,12Z,15Z)); TG(16:0/20:2n6/18:4(6Z,9Z,12Z,15Z)); TG(16:0/20:2n6/20:4(8Z,11Z,14Z,17Z)); TG(16:0/20:2n6/20:5(5Z,8Z,11Z,14Z,17Z)); TG(16:0/20:2n6/22:5(7Z,10Z,13Z,16Z,19Z)); TG(16:0/20:2n6/22:6(4Z,7Z,10Z,13Z,16Z,19Z)); TG(16:0/20:2n6/O-18:0); TG(16:0/20:3n6/16:0); TG(16:0/20:3n6/18:0); TG(16:0/20:3n6/20:0); TG(16:0/20:3n6/22:0); TG(16:0/20:3n6/24:0); TG(16:0/20:3n6/14:1(9Z)); TG(16:0/20:3n6/16:1(9Z)); TG(16:0/20:3n6/18:1(11Z)); TG(16:0/20:3n6/18:1(9Z)); TG(16:0/20:3n6/20:1(11Z)); TG(16:0/20:3n6/20:3(5Z,8Z,11Z)); TG(16:0/20:3n6/22:1(13Z)); TG(16:0/20:3n6/24:1(15Z)); TG(16:0/20:3n6/18:2(9Z,12Z)); TG(16:0/20:3n6/18:3(6Z,9Z,12Z)); TG(16:0/20:3n6/20:2n6); TG(16:0/20:3n6/20:3n6); TG(16:0/20:3n6/20:4(5Z,8Z,11Z,14Z)); TG(16:0/20:3n6/22:2(13Z,16Z)); TG(16:0/20:3n6/22:4(7Z,10Z,13Z,16Z)); TG(16:0/20:3n6/22:5(4Z,7Z,10Z,13Z,16Z)); TG(16:0/20:3n6/18:3(9Z,12Z,15Z)); TG(16:0/20:3n6/18:4(6Z,9Z,12Z,15Z)); TG(16:0/20:3n6/20:4(8Z,11Z,14Z,17Z)); TG(16:0/20:3n6/20:5(5Z,8Z,11Z,14Z,17Z)); TG(16:0/20:3n6/22:5(7Z,10Z,13Z,16Z,19Z)); TG(16:0/20:3n6/22:6(4Z,7Z,10Z,13Z,16Z,19Z)); TG(16:0/20:3n6/O-18:0); TG(16:0/20:4(5Z,8Z,11Z,14Z)/16:0); TG(16:0/20:4(5Z,8Z,11Z,14Z)/18:0); TG(16:0/20:4(5Z,8Z,11Z,14Z)/20:0); TG(16:0/20:4(5Z,8Z,11Z,14Z)/22:0); TG(16:0/20:4(5Z,8Z,11Z,14Z)/24:0); TG(16:0/20:4(5Z,8Z,11Z,14Z)/14:1(9Z)); TG(16:0/20:4(5Z,8Z,11Z,14Z)/16:1(9Z)); TG(16:0/20:4(5Z,8Z,11Z,14Z)/18:1(11Z)); TG(16:0/20:4(5Z,8Z,11Z,14Z)/18:1(9Z)); TG(16:0/20:4(5Z,8Z,11Z,14Z)/20:1(11Z)); TG(16:0/20:4(5Z,8Z,11Z,14Z)/20:3(5Z,8Z,11Z)); TG(16:0/20:4(5Z,8Z,11Z,14Z)/22:1(13Z)); TG(16:0/20:4(5Z,8Z,11Z,14Z)/24:1(15Z)); TG(16:0/20:4(5Z,8Z,11Z,14Z)/18:2(9Z,12Z)); TG(16:0/20:4(5Z,8Z,11Z,14Z)/18:3(6Z,9Z,12Z)); TG(16:0/20:4(5Z,8Z,11Z,14Z)/20:2n6); TG(16:0/20:4(5Z,8Z,11Z,14Z)/20:3n6); TG(16:0/20:4(5Z,8Z,11Z,14Z)/22:2(13Z,16Z)); TG(16:0/20:4(5Z,8Z,11Z,14Z)/22:4(7Z,10Z,13Z,16Z)); TG(16:0/20:4(5Z,8Z,11Z,14Z)/22:5(4Z,7Z,10Z,13Z,16Z)); TG(16:0/20:4(5Z,8Z,11Z,14Z)/18:3(9Z,12Z,15Z)); TG(16:0/20:4(5Z,8Z,11Z,14Z)/18:4(6Z,9Z,12Z,15Z)); TG(16:0/20:4(5Z,8Z,11Z,14Z)/20:4(8Z,11Z,14Z,17Z)); TG(16:0/20:4(5Z,8Z,11Z,14Z)/20:5(5Z,8Z,11Z,14Z,17Z)); TG(16:0/20:4(5Z,8Z,11Z,14Z)/22:5(7Z,10Z,13Z,16Z,19Z)); TG(16:0/20:4(5Z,8Z,11Z,14Z)/22:6(4Z,7Z,10Z,13Z,16Z,19Z)); TG(16:0/20:4(5Z,8Z,11Z,14Z)/O-18:0); TG(16:0/22:2(13Z,16Z)/16:0); TG(16:0/22:2(13Z,16Z)/18:0); TG(16:0/22:2(13Z,16Z)/20:0); TG(16:0/22:2(13Z,16Z)/22:0); TG(16:0/22:2(13Z,16Z)/24:0); TG(16:0/22:2(13Z,16Z)/14:1(9Z)); TG(16:0/22:2(13Z,16Z)/16:1(9Z)); TG(16:0/22:2(13Z,16Z)/18:1(11Z)); TG(16:0/22:2(13Z,16Z)/18:1(9Z)); TG(16:0/22:2(13Z,16Z)/20:1(11Z)); TG(16:0/22:2(13Z,16Z)/20:3(5Z,8Z,11Z)); TG(16:0/22:2(13Z,16Z)/22:1(13Z)); TG(16:0/22:2(13Z,16Z)/24:1(15Z)); TG(16:0/22:2(13Z,16Z)/18:2(9Z,12Z)); TG(16:0/22:2(13Z,16Z)/18:3(6Z,9Z,12Z)); TG(16:0/22:2(13Z,16Z)/20:2n6); TG(16:0/22:2(13Z,16Z)/20:3n6); TG(16:0/22:2(13Z,16Z)/20:4(5Z,8Z,11Z,14Z)); TG(16:0/22:2(13Z,16Z)/22:2(13Z,16Z)); TG(16:0/22:2(13Z,16Z)/22:4(7Z,10Z,13Z,16Z)); TG(16:0/22:2(13Z,16Z)/22:5(4Z,7Z,10Z,13Z,16Z)); TG(16:0/22:2(13Z,16Z)/18:3(9Z,12Z,15Z)); TG(16:0/22:2(13Z,16Z)/18:4(6Z,9Z,12Z,15Z)); TG(16:0/22:2(13Z,16Z)/20:4(8Z,11Z,14Z,17Z)); TG(16:0/22:2(13Z,16Z)/20:5(5Z,8Z,11Z,14Z,17Z)); TG(16:0/22:2(13Z,16Z)/22:5(7Z,10Z,13Z,16Z,19Z)); TG(16:0/22:2(13Z,16Z)/22:6(4Z,7Z,10Z,13Z,16Z,19Z)); TG(16:0/22:2(13Z,16Z)/O-18:0); TG(16:0/22:4(7Z,10Z,13Z,16Z)/16:0); TG(16:0/22:4(7Z,10Z,13Z,16Z)/18:0); TG(16:0/22:4(7Z,10Z,13Z,16Z)/20:0); TG(16:0/22:4(7Z,10Z,13Z,16Z)/22:0); TG(16:0/22:4(7Z,10Z,13Z,16Z)/24:0); TG(16:0/22:4(7Z,10Z,13Z,16Z)/14:1(9Z)); TG(16:0/22:4(7Z,10Z,13Z,16Z)/16:1(9Z)); TG(16:0/22:4(7Z,10Z,13Z,16Z)/18:1(11Z)); TG(16:0/22:4(7Z,10Z,13Z,16Z)/18:1(9Z)); TG(16:0/22:4(7Z,10Z,13Z,16Z)/20:1(11Z)); TG(16:0/22:4(7Z,10Z,13Z,16Z)/20:3(5Z,8Z,11Z)); TG(16:0/22:4(7Z,10Z,13Z,16Z)/22:1(13Z)); TG(16:0/22:4(7Z,10Z,13Z,16Z)/24:1(15Z)); TG(16:0/22:4(7Z,10Z,13Z,16Z)/18:2(9Z,12Z)); TG(16:0/22:4(7Z,10Z,13Z,16Z)/18:3(6Z,9Z,12Z)); TG(16:0/22:4(7Z,10Z,13Z,16Z)/20:2n6); TG(16:0/22:4(7Z,10Z,13Z,16Z)/20:3n6); TG(16:0/22:4(7Z,10Z,13Z,16Z)/20:4(5Z,8Z,11Z,14Z)); TG(16:0/22:4(7Z,10Z,13Z,16Z)/22:2(13Z,16Z)); TG(16:0/22:4(7Z,10Z,13Z,16Z)/22:4(7Z,10Z,13Z,16Z)); TG(16:0/22:4(7Z,10Z,13Z,16Z)/22:5(4Z,7Z,10Z,13Z,16Z)); TG(16:0/22:4(7Z,10Z,13Z,16Z)/18:3(9Z,12Z,15Z)); TG(16:0/22:4(7Z,10Z,13Z,16Z)/18:4(6Z,9Z,12Z,15Z)); TG(16:0/22:4(7Z,10Z,13Z,16Z)/20:4(8Z,11Z,14Z,17Z)); TG(16:0/22:4(7Z,10Z,13Z,16Z)/20:5(5Z,8Z,11Z,14Z,17Z)); TG(16:0/22:4(7Z,10Z,13Z,16Z)/22:5(7Z,10Z,13Z,16Z,19Z)); TG(16:0/22:4(7Z,10Z,13Z,16Z)/22:6(4Z,7Z,10Z,13Z,16Z,19Z)); TG(16:0/22:4(7Z,10Z,13Z,16Z)/O-18:0); TG(16:0/22:5(4Z,7Z,10Z,13Z,16Z)/16:0); TG(16:0/22:5(4Z,7Z,10Z,13Z,16Z)/18:0); TG(16:0/22:5(4Z,7Z,10Z,13Z,16Z)/20:0); TG(16:0/22:5(4Z,7Z,10Z,13Z,16Z)/22:0); TG(16:0/22:5(4Z,7Z,10Z,13Z,16Z)/24:0); TG(16:0/22:5(4Z,7Z,10Z,13Z,16Z)/14:1(9Z)); TG(16:0/22:5(4Z,7Z,10Z,13Z,16Z)/16:1(9Z)); TG(16:0/22:5(4Z,7Z,10Z,13Z,16Z)/18:1(11Z)); TG(16:0/22:5(4Z,7Z,10Z,13Z,16Z)/18:1(9Z)); TG(16:0/22:5(4Z,7Z,10Z,13Z,16Z)/20:1(11Z)); TG(16:0/22:5(4Z,7Z,10Z,13Z,16Z)/20:3(5Z,8Z,11Z)); TG(16:0/22:5(4Z,7Z,10Z,13Z,16Z)/22:1(13Z)); TG(16:0/22:5(4Z,7Z,10Z,13Z,16Z)/24:1(15Z)); TG(16:0/22:5(4Z,7Z,10Z,13Z,16Z)/18:2(9Z,12Z)); TG(16:0/22:5(4Z,7Z,10Z,13Z,16Z)/18:3(6Z,9Z,12Z)); TG(16:0/22:5(4Z,7Z,10Z,13Z,16Z)/20:2n6); TG(16:0/22:5(4Z,7Z,10Z,13Z,16Z)/20:3n6); TG(16:0/22:5(4Z,7Z,10Z,13Z,16Z)/20:4(5Z,8Z,11Z,14Z)); TG(16:0/22:5(4Z,7Z,10Z,13Z,16Z)/22:2(13Z,16Z)); TG(16:0/22:5(4Z,7Z,10Z,13Z,16Z)/22:4(7Z,10Z,13Z,16Z)); TG(16:0/22:5(4Z,7Z,10Z,13Z,16Z)/22:5(4Z,7Z,10Z,13Z,16Z)); TG(16:0/22:5(4Z,7Z,10Z,13Z,16Z)/18:3(9Z,12Z,15Z)); TG(16:0/22:5(4Z,7Z,10Z,13Z,16Z)/18:4(6Z,9Z,12Z,15Z)); TG(16:0/22:5(4Z,7Z,10Z,13Z,16Z)/20:4(8Z,11Z,14Z,17Z)); TG(16:0/22:5(4Z,7Z,10Z,13Z,16Z)/20:5(5Z,8Z,11Z,14Z,17Z)); TG(16:0/22:5(4Z,7Z,10Z,13Z,16Z)/22:5(7Z,10Z,13Z,16Z,19Z)); TG(16:0/22:5(4Z,7Z,10Z,13Z,16Z)/22:6(4Z,7Z,10Z,13Z,16Z,19Z)); TG(16:0/22:5(4Z,7Z,10Z,13Z,16Z)/O-18:0); TG(16:0/18:3(9Z,12Z,15Z)/16:0); TG(16:0/18:3(9Z,12Z,15Z)/18:0); TG(16:0/18:3(9Z,12Z,15Z)/20:0); TG(16:0/18:3(9Z,12Z,15Z)/22:0); TG(16:0/18:3(9Z,12Z,15Z)/24:0); TG(16:0/18:3(9Z,12Z,15Z)/14:1(9Z)); TG(16:0/18:3(9Z,12Z,15Z)/16:1(9Z)); TG(16:0/18:3(9Z,12Z,15Z)/18:1(11Z)); TG(16:0/18:3(9Z,12Z,15Z)/18:1(9Z)); TG(16:0/18:3(9Z,12Z,15Z)/20:1(11Z)); TG(16:0/18:3(9Z,12Z,15Z)/20:3(5Z,8Z,11Z)); TG(16:0/18:3(9Z,12Z,15Z)/22:1(13Z)); TG(16:0/18:3(9Z,12Z,15Z)/24:1(15Z)); TG(16:0/18:3(9Z,12Z,15Z)/18:2(9Z,12Z)); TG(16:0/18:3(9Z,12Z,15Z)/18:3(6Z,9Z,12Z)); TG(16:0/18:3(9Z,12Z,15Z)/20:2n6); TG(16:0/18:3(9Z,12Z,15Z)/20:3n6); TG(16:0/18:3(9Z,12Z,15Z)/20:4(5Z,8Z,11Z,14Z)); TG(16:0/18:3(9Z,12Z,15Z)/22:2(13Z,16Z)); TG(16:0/18:3(9Z,12Z,15Z)/22:4(7Z,10Z,13Z,16Z)); TG(16:0/18:3(9Z,12Z,15Z)/22:5(4Z,7Z,10Z,13Z,16Z)); TG(16:0/18:3(9Z,12Z,15Z)/18:3(9Z,12Z,15Z)); TG(16:0/18:3(9Z,12Z,15Z)/18:4(6Z,9Z,12Z,15Z)); TG(16:0/18:3(9Z,12Z,15Z)/20:4(8Z,11Z,14Z,17Z)); TG(16:0/18:3(9Z,12Z,15Z)/20:5(5Z,8Z,11Z,14Z,17Z)); TG(16:0/18:3(9Z,12Z,15Z)/22:5(7Z,10Z,13Z,16Z,19Z)); TG(16:0/18:3(9Z,12Z,15Z)/22:6(4Z,7Z,10Z,13Z,16Z,19Z)); TG(16:0/18:3(9Z,12Z,15Z)/O-18:0); TG(16:0/18:4(6Z,9Z,12Z,15Z)/16:0); TG(16:0/18:4(6Z,9Z,12Z,15Z)/18:0); TG(16:0/18:4(6Z,9Z,12Z,15Z)/20:0); TG(16:0/18:4(6Z,9Z,12Z,15Z)/22:0); TG(16:0/18:4(6Z,9Z,12Z,15Z)/24:0); TG(16:0/18:4(6Z,9Z,12Z,15Z)/14:1(9Z)); TG(16:0/18:4(6Z,9Z,12Z,15Z)/16:1(9Z)); TG(16:0/18:4(6Z,9Z,12Z,15Z)/18:1(11Z)); TG(16:0/18:4(6Z,9Z,12Z,15Z)/18:1(9Z)); TG(16:0/18:4(6Z,9Z,12Z,15Z)/20:1(11Z)); TG(16:0/18:4(6Z,9Z,12Z,15Z)/20:3(5Z,8Z,11Z)); TG(16:0/18:4(6Z,9Z,12Z,15Z)/22:1(13Z)); TG(16:0/18:4(6Z,9Z,12Z,15Z)/24:1(15Z)); TG(16:0/18:4(6Z,9Z,12Z,15Z)/18:2(9Z,12Z)); TG(16:0/18:4(6Z,9Z,12Z,15Z)/18:3(6Z,9Z,12Z)); TG(16:0/18:4(6Z,9Z,12Z,15Z)/20:2n6); TG(16:0/18:4(6Z,9Z,12Z,15Z)/20:3n6); TG(16:0/18:4(6Z,9Z,12Z,15Z)/20:4(5Z,8Z,11Z,14Z)); TG(16:0/18:4(6Z,9Z,12Z,15Z)/22:2(13Z,16Z)); TG(16:0/18:4(6Z,9Z,12Z,15Z)/22:4(7Z,10Z,13Z,16Z)); TG(16:0/18:4(6Z,9Z,12Z,15Z)/22:5(4Z,7Z,10Z,13Z,16Z)); TG(16:0/18:4(6Z,9Z,12Z,15Z)/18:3(9Z,12Z,15Z)); TG(16:0/18:4(6Z,9Z,12Z,15Z)/18:4(6Z,9Z,12Z,15Z)); TG(16:0/18:4(6Z,9Z,12Z,15Z)/20:4(8Z,11Z,14Z,17Z)); TG(16:0/18:4(6Z,9Z,12Z,15Z)/20:5(5Z,8Z,11Z,14Z,17Z)); TG(16:0/18:4(6Z,9Z,12Z,15Z)/22:5(7Z,10Z,13Z,16Z,19Z)); TG(16:0/18:4(6Z,9Z,12Z,15Z)/22:6(4Z,7Z,10Z,13Z,16Z,19Z)); TG(16:0/18:4(6Z,9Z,12Z,15Z)/O-18:0); TG(16:0/20:4(8Z,11Z,14Z,17Z)/16:0); TG(16:0/20:4(8Z,11Z,14Z,17Z)/18:0); TG(16:0/20:4(8Z,11Z,14Z,17Z)/20:0); TG(16:0/20:4(8Z,11Z,14Z,17Z)/22:0); TG(16:0/20:4(8Z,11Z,14Z,17Z)/24:0); TG(16:0/20:4(8Z,11Z,14Z,17Z)/14:1(9Z)); TG(16:0/20:4(8Z,11Z,14Z,17Z)/16:1(9Z)); TG(16:0/20:4(8Z,11Z,14Z,17Z)/18:1(11Z)); TG(16:0/20:4(8Z,11Z,14Z,17Z)/18:1(9Z)); TG(16:0/20:4(8Z,11Z,14Z,17Z)/20:1(11Z)); TG(16:0/20:4(8Z,11Z,14Z,17Z)/20:3(5Z,8Z,11Z)); TG(16:0/20:4(8Z,11Z,14Z,17Z)/22:1(13Z)); TG(16:0/20:4(8Z,11Z,14Z,17Z)/24:1(15Z)); TG(16:0/20:4(8Z,11Z,14Z,17Z)/18:2(9Z,12Z)); TG(16:0/20:4(8Z,11Z,14Z,17Z)/18:3(6Z,9Z,12Z)); TG(16:0/20:4(8Z,11Z,14Z,17Z)/20:2n6); TG(16:0/20:4(8Z,11Z,14Z,17Z)/20:3n6); TG(16:0/20:4(8Z,11Z,14Z,17Z)/20:4(5Z,8Z,11Z,14Z)); TG(16:0/20:4(8Z,11Z,14Z,17Z)/22:2(13Z,16Z)); TG(16:0/20:4(8Z,11Z,14Z,17Z)/22:4(7Z,10Z,13Z,16Z)); TG(16:0/20:4(8Z,11Z,14Z,17Z)/22:5(4Z,7Z,10Z,13Z,16Z)); TG(16:0/20:4(8Z,11Z,14Z,17Z)/18:3(9Z,12Z,15Z)); TG(16:0/20:4(8Z,11Z,14Z,17Z)/18:4(6Z,9Z,12Z,15Z)); TG(16:0/20:4(8Z,11Z,14Z,17Z)/20:4(8Z,11Z,14Z,17Z)); TG(16:0/20:4(8Z,11Z,14Z,17Z)/20:5(5Z,8Z,11Z,14Z,17Z)); TG(16:0/20:4(8Z,11Z,14Z,17Z)/22:5(7Z,10Z,13Z,16Z,19Z)); TG(16:0/20:4(8Z,11Z,14Z,17Z)/22:6(4Z,7Z,10Z,13Z,16Z,19Z)); TG(16:0/20:4(8Z,11Z,14Z,17Z)/O-18:0); TG(16:0/20:5(5Z,8Z,11Z,14Z,17Z)/16:0); TG(16:0/20:5(5Z,8Z,11Z,14Z,17Z)/18:0); TG(16:0/20:5(5Z,8Z,11Z,14Z,17Z)/20:0); TG(16:0/20:5(5Z,8Z,11Z,14Z,17Z)/22:0); TG(16:0/20:5(5Z,8Z,11Z,14Z,17Z)/24:0); TG(16:0/20:5(5Z,8Z,11Z,14Z,17Z)/14:1(9Z)); TG(16:0/20:5(5Z,8Z,11Z,14Z,17Z)/16:1(9Z)); TG(16:0/20:5(5Z,8Z,11Z,14Z,17Z)/18:1(11Z)); TG(16:0/20:5(5Z,8Z,11Z,14Z,17Z)/18:1(9Z)); TG(16:0/20:5(5Z,8Z,11Z,14Z,17Z)/20:1(11Z)); TG(16:0/20:5(5Z,8Z,11Z,14Z,17Z)/20:3(5Z,8Z,11Z)); TG(16:0/20:5(5Z,8Z,11Z,14Z,17Z)/22:1(13Z)); TG(16:0/20:5(5Z,8Z,11Z,14Z,17Z)/24:1(15Z)); TG(16:0/20:5(5Z,8Z,11Z,14Z,17Z)/18:2(9Z,12Z)); TG(16:0/20:5(5Z,8Z,11Z,14Z,17Z)/18:3(6Z,9Z,12Z)); TG(16:0/20:5(5Z,8Z,11Z,14Z,17Z)/20:2n6); TG(16:0/20:5(5Z,8Z,11Z,14Z,17Z)/20:3n6); TG(16:0/20:5(5Z,8Z,11Z,14Z,17Z)/20:4(5Z,8Z,11Z,14Z)); TG(16:0/20:5(5Z,8Z,11Z,14Z,17Z)/22:2(13Z,16Z)); TG(16:0/20:5(5Z,8Z,11Z,14Z,17Z)/22:4(7Z,10Z,13Z,16Z)); TG(16:0/20:5(5Z,8Z,11Z,14Z,17Z)/22:5(4Z,7Z,10Z,13Z,16Z)); TG(16:0/20:5(5Z,8Z,11Z,14Z,17Z)/18:3(9Z,12Z,15Z)); TG(16:0/20:5(5Z,8Z,11Z,14Z,17Z)/18:4(6Z,9Z,12Z,15Z)); TG(16:0/20:5(5Z,8Z,11Z,14Z,17Z)/20:4(8Z,11Z,14Z,17Z)); TG(16:0/20:5(5Z,8Z,11Z,14Z,17Z)/20:5(5Z,8Z,11Z,14Z,17Z)); TG(16:0/20:5(5Z,8Z,11Z,14Z,17Z)/22:5(7Z,10Z,13Z,16Z,19Z)); TG(16:0/20:5(5Z,8Z,11Z,14Z,17Z)/22:6(4Z,7Z,10Z,13Z,16Z,19Z)); TG(16:0/20:5(5Z,8Z,11Z,14Z,17Z)/O-18:0); TG(16:0/22:5(7Z,10Z,13Z,16Z,19Z)/16:0); TG(16:0/22:5(7Z,10Z,13Z,16Z,19Z)/18:0); TG(16:0/22:5(7Z,10Z,13Z,16Z,19Z)/20:0); TG(16:0/22:5(7Z,10Z,13Z,16Z,19Z)/22:0); TG(16:0/22:5(7Z,10Z,13Z,16Z,19Z)/24:0); TG(16:0/22:5(7Z,10Z,13Z,16Z,19Z)/14:1(9Z)); TG(16:0/22:5(7Z,10Z,13Z,16Z,19Z)/16:1(9Z)); TG(16:0/22:5(7Z,10Z,13Z,16Z,19Z)/18:1(11Z)); TG(16:0/22:5(7Z,10Z,13Z,16Z,19Z)/18:1(9Z)); TG(16:0/22:5(7Z,10Z,13Z,16Z,19Z)/20:1(11Z)); TG(16:0/22:5(7Z,10Z,13Z,16Z,19Z)/20:3(5Z,8Z,11Z)); TG(16:0/22:5(7Z,10Z,13Z,16Z,19Z)/22:1(13Z)); TG(16:0/22:5(7Z,10Z,13Z,16Z,19Z)/24:1(15Z)); TG(16:0/22:5(7Z,10Z,13Z,16Z,19Z)/18:2(9Z,12Z)); TG(16:0/22:5(7Z,10Z,13Z,16Z,19Z)/18:3(6Z,9Z,12Z)); TG(16:0/22:5(7Z,10Z,13Z,16Z,19Z)/20:2n6); TG(16:0/22:5(7Z,10Z,13Z,16Z,19Z)/20:3n6); TG(16:0/22:5(7Z,10Z,13Z,16Z,19Z)/20:4(5Z,8Z,11Z,14Z)); TG(16:0/22:5(7Z,10Z,13Z,16Z,19Z)/22:2(13Z,16Z)); TG(16:0/22:5(7Z,10Z,13Z,16Z,19Z)/22:4(7Z,10Z,13Z,16Z)); TG(16:0/22:5(7Z,10Z,13Z,16Z,19Z)/22:5(4Z,7Z,10Z,13Z,16Z)); TG(16:0/22:5(7Z,10Z,13Z,16Z,19Z)/18:3(9Z,12Z,15Z)); TG(16:0/22:5(7Z,10Z,13Z,16Z,19Z)/18:4(6Z,9Z,12Z,15Z)); TG(16:0/22:5(7Z,10Z,13Z,16Z,19Z)/20:4(8Z,11Z,14Z,17Z)); TG(16:0/22:5(7Z,10Z,13Z,16Z,19Z)/20:5(5Z,8Z,11Z,14Z,17Z)); TG(16:0/22:5(7Z,10Z,13Z,16Z,19Z)/22:5(7Z,10Z,13Z,16Z,19Z)); TG(16:0/22:5(7Z,10Z,13Z,16Z,19Z)/22:6(4Z,7Z,10Z,13Z,16Z,19Z)); TG(16:0/22:5(7Z,10Z,13Z,16Z,19Z)/O-18:0); TG(16:0/22:6(4Z,7Z,10Z,13Z,16Z,19Z)/16:0); TG(16:0/22:6(4Z,7Z,10Z,13Z,16Z,19Z)/18:0); TG(16:0/22:6(4Z,7Z,10Z,13Z,16Z,19Z)/20:0); TG(16:0/22:6(4Z,7Z,10Z,13Z,16Z,19Z)/22:0); TG(16:0/22:6(4Z,7Z,10Z,13Z,16Z,19Z)/24:0); TG(16:0/22:6(4Z,7Z,10Z,13Z,16Z,19Z)/14:1(9Z)); TG(16:0/22:6(4Z,7Z,10Z,13Z,16Z,19Z)/16:1(9Z)); TG(16:0/22:6(4Z,7Z,10Z,13Z,16Z,19Z)/18:1(11Z)); TG(16:0/22:6(4Z,7Z,10Z,13Z,16Z,19Z)/18:1(9Z)); TG(16:0/22:6(4Z,7Z,10Z,13Z,16Z,19Z)/20:1(11Z)); TG(16:0/22:6(4Z,7Z,10Z,13Z,16Z,19Z)/20:3(5Z,8Z,11Z)); TG(16:0/22:6(4Z,7Z,10Z,13Z,16Z,19Z)/22:1(13Z)); TG(16:0/22:6(4Z,7Z,10Z,13Z,16Z,19Z)/24:1(15Z)); TG(16:0/22:6(4Z,7Z,10Z,13Z,16Z,19Z)/18:2(9Z,12Z)); TG(16:0/22:6(4Z,7Z,10Z,13Z,16Z,19Z)/18:3(6Z,9Z,12Z)); TG(16:0/22:6(4Z,7Z,10Z,13Z,16Z,19Z)/20:2n6); TG(16:0/22:6(4Z,7Z,10Z,13Z,16Z,19Z)/20:3n6); TG(16:0/22:6(4Z,7Z,10Z,13Z,16Z,19Z)/20:4(5Z,8Z,11Z,14Z)); TG(16:0/22:6(4Z,7Z,10Z,13Z,16Z,19Z)/22:2(13Z,16Z)); TG(16:0/22:6(4Z,7Z,10Z,13Z,16Z,19Z)/22:4(7Z,10Z,13Z,16Z)); TG(16:0/22:6(4Z,7Z,10Z,13Z,16Z,19Z)/22:5(4Z,7Z,10Z,13Z,16Z)); TG(16:0/22:6(4Z,7Z,10Z,13Z,16Z,19Z)/18:3(9Z,12Z,15Z)); TG(16:0/22:6(4Z,7Z,10Z,13Z,16Z,19Z)/18:4(6Z,9Z,12Z,15Z)); TG(16:0/22:6(4Z,7Z,10Z,13Z,16Z,19Z)/20:4(8Z,11Z,14Z,17Z)); TG(16:0/22:6(4Z,7Z,10Z,13Z,16Z,19Z)/20:5(5Z,8Z,11Z,14Z,17Z)); TG(16:0/22:6(4Z,7Z,10Z,13Z,16Z,19Z)/22:5(7Z,10Z,13Z,16Z,19Z)); TG(16:0/22:6(4Z,7Z,10Z,13Z,16Z,19Z)/22:6(4Z,7Z,10Z,13Z,16Z,19Z)); TG(16:0/22:6(4Z,7Z,10Z,13Z,16Z,19Z)/O-18:0); TG(16:0/O-18:0/16:0); TG(16:0/O-18:0/18:0); TG(16:0/O-18:0/20:0); TG(16:0/O-18:0/22:0); TG(16:0/O-18:0/24:0); TG(16:0/O-18:0/14:1(9Z)); TG(16:0/O-18:0/16:1(9Z)); TG(16:0/O-18:0/18:1(11Z)); TG(16:0/O-18:0/18:1(9Z)); TG(16:0/O-18:0/20:1(11Z)); TG(16:0/O-18:0/20:3(5Z,8Z,11Z)); TG(16:0/O-18:0/22:1(13Z)); TG(16:0/O-18:0/24:1(15Z)); TG(16:0/O-18:0/18:2(9Z,12Z)); TG(16:0/O-18:0/18:3(6Z,9Z,12Z)); TG(16:0/O-18:0/20:2n6); TG(16:0/O-18:0/20:3n6); TG(16:0/O-18:0/20:4(5Z,8Z,11Z,14Z)); TG(16:0/O-18:0/22:2(13Z,16Z)); TG(16:0/O-18:0/22:4(7Z,10Z,13Z,16Z)); TG(16:0/O-18:0/22:5(4Z,7Z,10Z,13Z,16Z)); TG(16:0/O-18:0/18:3(9Z,12Z,15Z)); TG(16:0/O-18:0/18:4(6Z,9Z,12Z,15Z)); TG(16:0/O-18:0/20:4(8Z,11Z,14Z,17Z)); TG(16:0/O-18:0/20:5(5Z,8Z,11Z,14Z,17Z)); TG(16:0/O-18:0/22:5(7Z,10Z,13Z,16Z,19Z)); TG(16:0/O-18:0/22:6(4Z,7Z,10Z,13Z,16Z,19Z)); TG(18:0/14:0/20:0); TG(18:0/14:0/22:0); TG(18:0/14:0/24:0); TG(18:0/14:0/14:1(9Z)); TG(18:0/14:0/20:1(11Z)); TG(18:0/14:0/20:3(5Z,8Z,11Z)); TG(18:0/14:0/22:1(13Z)); TG(18:0/14:0/24:1(15Z)); TG(18:0/14:0/18:3(6Z,9Z,12Z)); TG(18:0/14:0/20:2n6); TG(18:0/14:0/20:3n6); TG(18:0/14:0/20:4(5Z,8Z,11Z,14Z)); TG(18:0/14:0/22:2(13Z,16Z)); TG(18:0/14:0/22:4(7Z,10Z,13Z,16Z)); TG(18:0/14:0/22:5(4Z,7Z,10Z,13Z,16Z)); TG(18:0/14:0/18:3(9Z,12Z,15Z)); TG(18:0/14:0/18:4(6Z,9Z,12Z,15Z)); TG(18:0/14:0/20:4(8Z,11Z,14Z,17Z)); TG(18:0/14:0/20:5(5Z,8Z,11Z,14Z,17Z)); TG(18:0/14:0/22:5(7Z,10Z,13Z,16Z,19Z)); TG(18:0/14:0/22:6(4Z,7Z,10Z,13Z,16Z,19Z)); TG(18:0/14:0/O-18:0); TG(18:0/15:0/18:0); TG(18:0/15:0/20:0); TG(18:0/15:0/22:0); TG(18:0/15:0/24:0); TG(18:0/15:0/14:1(9Z)); TG(18:0/15:0/16:1(9Z)); TG(18:0/15:0/18:1(11Z)); TG(18:0/15:0/18:1(9Z)); TG(18:0/15:0/20:1(11Z)); TG(18:0/15:0/20:3(5Z,8Z,11Z)); TG(18:0/15:0/22:1(13Z)); TG(18:0/15:0/24:1(15Z)); TG(18:0/15:0/18:2(9Z,12Z)); TG(18:0/15:0/18:3(6Z,9Z,12Z)); TG(18:0/15:0/20:2n6); TG(18:0/15:0/20:3n6); TG(18:0/15:0/20:4(5Z,8Z,11Z,14Z)); TG(18:0/15:0/22:2(13Z,16Z)); TG(18:0/15:0/22:4(7Z,10Z,13Z,16Z)); TG(18:0/15:0/22:5(4Z,7Z,10Z,13Z,16Z)); TG(18:0/15:0/18:3(9Z,12Z,15Z)); TG(18:0/15:0/18:4(6Z,9Z,12Z,15Z)); TG(18:0/15:0/20:4(8Z,11Z,14Z,17Z)); TG(18:0/15:0/20:5(5Z,8Z,11Z,14Z,17Z)); TG(18:0/15:0/22:5(7Z,10Z,13Z,16Z,19Z)); TG(18:0/15:0/22:6(4Z,7Z,10Z,13Z,16Z,19Z)); TG(18:0/15:0/O-18:0); TG(18:0/16:0/18:0); TG(18:0/16:0/20:0); TG(18:0/16:0/22:0); TG(18:0/16:0/24:0); TG(18:0/16:0/14:1(9Z)); TG(18:0/16:0/16:1(9Z)); TG(18:0/16:0/18:1(9Z)); TG(18:0/16:0/20:1(11Z)); TG(18:0/16:0/20:3(5Z,8Z,11Z)); TG(18:0/16:0/22:1(13Z)); TG(18:0/16:0/24:1(15Z)); TG(18:0/16:0/18:2(9Z,12Z)); TG(18:0/16:0/18:3(6Z,9Z,12Z)); TG(18:0/16:0/20:2n6); TG(18:0/16:0/20:3n6); TG(18:0/16:0/20:4(5Z,8Z,11Z,14Z)); TG(18:0/16:0/22:2(13Z,16Z)); TG(18:0/16:0/22:4(7Z,10Z,13Z,16Z)); TG(18:0/16:0/22:5(4Z,7Z,10Z,13Z,16Z)); TG(18:0/16:0/18:4(6Z,9Z,12Z,15Z)); TG(18:0/16:0/20:4(8Z,11Z,14Z,17Z)); TG(18:0/16:0/20:5(5Z,8Z,11Z,14Z,17Z)); TG(18:0/16:0/22:5(7Z,10Z,13Z,16Z,19Z)); TG(18:0/16:0/22:6(4Z,7Z,10Z,13Z,16Z,19Z)); TG(18:0/16:0/O-18:0); TG(18:0/18:0/22:0); TG(18:0/18:0/24:0); TG(18:0/18:0/14:1(9Z)); TG(18:0/18:0/16:1(9Z)); TG(18:0/18:0/20:3(5Z,8Z,11Z)); TG(18:0/18:0/22:1(13Z)); TG(18:0/18:0/24:1(15Z)); TG(18:0/18:0/18:3(6Z,9Z,12Z)); TG(18:0/18:0/20:2n6); TG(18:0/18:0/20:3n6); TG(18:0/18:0/22:2(13Z,16Z))